Cardiolipin Biosynthesis CL(13:0/13:0/14:0/i-14:0) (SMP0303077)

Organism: Mus musculus
Category: Metabolite Pathway / Metabolic

Description:
Cardiolipin (CL) is an important component of the inner mitochondrial membrane where it constitutes about 20% of the total lipid composition. It is essential for the optimal function of numerous enzymes that are involved in mitochondrial energy metabolism (Wikipedia). Cardiolipin biosynthesis occurs mainly in the mitochondria, but there also exists an alternative synthesis route for CDP-diacylglycerol that takes place in the endoplasmic reticulum. This second route may supplement this pathway. All membrane-localized enzymes are coloured dark green in the image. First, dihydroxyacetone phosphate (or glycerone phosphate) from glycolysis is used by the cytosolic enzyme glycerol-3-phosphate dehydrogenase [NAD(+)] to synthesize sn-glycerol 3-phosphate. Second, the mitochondrial outer membrane enzyme glycerol-3-phosphate acyltransferase esterifies an acyl-group to the sn-1 position of sn-glycerol 3-phosphate to form 1-acyl-sn-glycerol 3-phosphate (lysophosphatidic acid or LPA). Third, the enzyme 1-acyl-sn-glycerol-3-phosphate acyltransferase converts LPA into phosphatidic acid (PA or 1,2-diacyl-sn-glycerol 3-phosphate) by esterifying an acyl-group to the sn-2 position of the glycerol backbone. PA is then transferred to the inner mitochondrial membrane to continue cardiolipin synthesis. Fourth, magnesium-dependent phosphatidate cytidylyltransferase catalyzes the conversion of PA into CDP-diacylglycerol. Fifth, CDP-diacylglycerol--glycerol-3-phosphate 3-phosphatidyltransferase synthesizes phosphatidylglycerophosphate (PGP). Sixth, phosphatidylglycerophosphatase and protein-tyrosine phosphatase dephosphorylates PGP to form phosphatidylglycerol (PG). Last, cardiolipin synthase catalyzes the synthesis of cardiolipin by transferring a phosphatidyl group from a second CDP-diacylglycerol to PG. It requires a divalent metal cation cofactor.

Proteins:
Glycerol-3-phosphate dehydrogenase [NAD(+)], cytoplasmic (Gpd1, P13707); Glycerol-3-phosphate dehydrogenase [NAD(+)], cytoplasmic (Gpd1, Q5DTS5); 1-Acyl-sn-glycerol-3-phosphate acyltransferase epsilon (Agpat5, Q9D1E8); 1-acyl-sn-glycerol-3-phosphate acyltransferase epsilon (Agpat5, Q8CGN6); Phosphatidate cytidylyltransferase 2 (Cds2, Q99L43); Phosphatidate cytidylyltransferase 2 (Cds2, Q6NSU1); CDP-diacylglycerol--glycerol-3-phosphate 3-phosphatidyltransferase, mitochondrial (Pgs1, Q8BHF7); CDP-diacylglycerol--glycerol-3-phosphate 3-phosphatidyltransferase, mitochondrial (Pgs1, Q8R4R7); Phosphatidylglycerophosphatase and protein-tyrosine phosphatase 1 (Ptpmt1, Q66GT5); Phosphatidylglycerophosphatase and protein-tyrosine phosphatase 1 (Ptpmt1, Q9D622); Glycerol-3-phosphate acyltransferase; Cardiolipin synthase

Genes in the diagram:
Gpam, Crls1

Metabolites:
Coenzyme A; Cytidine monophosphate; Cytidine triphosphate; Dihydroxyacetone phosphate; Glycerol 3-phosphate; Hydrogen Ion; NAD; NADH; PG(16:0/16:0); Phosphate; Pyrophosphate; Tridecanoyl-CoA; Water

Reactions among these elements:
1. Dihydroxyacetone phosphate + NADH => Glycerol 3-phosphate + NAD; catalyst: Glycerol-3-phosphate dehydrogenase [NAD(+)], cytoplasmic (Gpd1)

References:
PMID 3027100, PMID 3755721, PMID 3015943, PMID 1721057, PMID 16682971, PMID 16141072